1262874.0 (lanl/friendlyNets): Amino sugar and nucleotide sugar metabolism
Organism: Eggerthella sp. CAG:1427
10 reactions and 8 genes.
The model file names no subsystems; reactions are grouped by the subsystem or pathway that their identifiers have in BiGG, VMH, KEGG or MetaCyc, so a group may be only a fragment of its pathway.

reaction | equation | compartment | EC | gene rule | PMID
rxn01484_c0: N-Acetyl-D-glucosamine-6-phosphate amidohydrolase | N-Acetyl-D-glucosamine 6-phosphate + H2O <-> Acetate + D-Glucosamine phosphate | cytosol | 3.5.1.25 | CCY06230.1 | -
rxn01485_c0: D-Glucosamine 1-phosphate 1,6-phosphomutase | D-Glucosamine1-phosphate <-> D-Glucosamine phosphate | cytosol | 5.4.2.10 | CCY06195.1 | -
rxn02285_c0: UDP-N-acetylmuramate:NADP+ oxidoreductase | NADP + UDP-MurNAc <-> UDP-N-acetylglucosamine enolpyruvate + NADPH + H+ | cytosol | 1.1.1.158, 1.3.1.98 | CCY05004.1 or CCY05444.1 | -
rxn03638_c0: Acetyl-CoA:D-glucosamine-1-phosphate N-acetyltransferase | D-Glucosamine1-phosphate + Acetyl-CoA -> N-Acetyl-D-glucosamine1-phosphate + CoA + H+ | cytosol | 2.3.1.157 | CCY06184.1 and CCY06184.1 | -
rxn00293_c0: UTP:N-acetyl-alpha-D-glucosamine-1-phosphate uridylyltransferase | UTP + N-Acetyl-D-glucosamine1-phosphate -> PPi + UDP-N-acetylglucosamine | cytosol | 2.7.7.23 | CCY06184.1 and CCY06184.1 | -
rxn00292_c0: UDP-N-acetyl-D-glucosamine 2-epimerase | H2O + UDP-N-acetylglucosamine -> N-Acetyl-D-mannosamine + UDP | cytosol | 3.2.1.183, 5.1.3.14 | CCY05103.1 | -
rxn00297_c0: UDP-N-acetyl-D-glucosamine 2-epimerase | UDP-N-acetylglucosamine <-> UDP-N-acetyl-D-mannosamine | cytosol | 5.1.3.14 | CCY05103.1 | -
rxn02377_c0: UDP-N-acetyl-D-mannosamine:NAD+ 1-oxidoreductase | UDP-N-acetyl-D-mannosamine + H2O + 2 NAD <-> UDP-N-acetyl-D-mannosaminouronate + 2 NADH + 3 H+ | cytosol | 1.1.1.-, 1.1.1.336 | CCY05111.1 | -
rxn00461_c0: Phosphoenolpyruvate:UDP-N-acetyl-D-glucosamine 1-carboxyvinyl-transferase | UDP-N-acetylglucosamine + Phosphoenolpyruvate -> Phosphate + UDP-N-acetylglucosamine enolpyruvate | cytosol | 2.5.1.7 | CCY05606.1 | -
rxn00295_c0: UDP-N-acetyl-D-glucosamine 4-epimerase | UDP-N-acetylglucosamine -> UDP-N-acetyl-D-galactosamine | cytosol | 5.1.3.2, 5.1.3.7 | - | -

Genes: CCY05103.1, CCY06230.1, CCY05111.1, CCY05004.1, CCY05444.1, CCY05606.1, CCY06184.1, CCY06195.1